AGORA2 Lactobacillus delbrueckii subsp bulgaricus ND02: Histidine metabolism
Organism: Lactobacillus delbrueckii subsp bulgaricus ND02
3 reactions and 4 genes.
Reactions are grouped by the subsystem they have in other AGORA2 strains.

reaction | equation | compartment | EC | gene rule | PMID
FGLU: formimidoylglutamase | N-Formimidoyl-L-glutamate + H2O + H+ → Formamide + L-glutamate | cytoplasm | 3.5.3.8 | LDBND_RS06830 | -
HISDC: Histidine Decarboxylase | H+ + L-histidine → CO2 + Histamine | cytoplasm | 4.1.1.22, 4.1.1.28 | LDBND_RS02195 or WP_041812107.1 | -
NFASPAH: N-Formyl-L-aspartate amidohydrolase | H2O + N-Formyl-L-aspartate ⇌ L-aspartate + Formate | cytoplasm | - | LDBND_RS01360 | -

Genes: LDBND_RS06830, LDBND_RS02195, WP_041812107.1, LDBND_RS01360